One subsystem of KBase model GCF_000696485.1, a genome-scale metabolic model of Halomonas campaniensis: 3 reactions and 5 genes.
The model file names no subsystems; reactions are grouped by the subsystem or pathway that their identifiers have in BiGG, VMH, KEGG or MetaCyc, so a group may be only a fragment of its pathway.

- ATP + D-Tagatose 6-phosphate ⇌ ADP + H+ + D-Tagatose 1,6-biphosphate in the cytosol. ATP:D-tagatose-6-phosphate 1-phosphotransferase (EC 2.7.1.11, 2.7.1.144, 2.7.1.56), encoded by FF32_RS12475 or FF32_RS15720.
- UDP-glucose ⇌ UDP-galactose in the cytosol. UDPglucose 4-epimerase (EC 5.1.3.2), encoded by FF32_RS09455 and FF32_RS18065.
- H2O + Melitose → D-Fructose + Melibiose in the cytosol. Raffinose fructohydrolase (EC 3.2.1.26), encoded by FF32_RS12635.

Genes: FF32_RS12475, FF32_RS15720, FF32_RS09455, FF32_RS18065, FF32_RS12635

Subsystem: Galactose metabolism